A KEGG organism pathway
Organism: Leishmania panamensis (Eukaryotes > Protists > Euglenozoa > Kinetoplasts)
Genes are placed on KEGG's reference pathway by orthology. The organism may not use every step.
Only part of this genome's gene assignments is listed here.

Reaction sequence 1:
1. ADP => dADP. dADP + Thioredoxin disulfide + H2O <=> Thioredoxin + ADP (R02017, EC 1.17.4.1). Catalysed by ribonucleoside-diphosphate reductase subunit M1: LPMP_280950; ribonucleoside-diphosphate reductase subunit M2: LPMP_221170, LPMP_272050.
2. dADP <=> dATP. ATP + dADP <=> ADP + dATP (R01137, EC 2.7.4.6). Catalysed by nucleoside-diphosphate kinase: LPMP_323100, LPMP_323110, LPMP_343740.
3. New starting compound: GDP => dGDP. dGDP + Thioredoxin disulfide + H2O <=> GDP + Thioredoxin (R02019, EC 1.17.4.1). Catalysed by ribonucleoside-diphosphate reductase subunit M1: LPMP_280950; ribonucleoside-diphosphate reductase subunit M2: LPMP_221170, LPMP_272050.
4. dGDP <=> dGTP. ATP + dGDP <=> ADP + dGTP (R01857, EC 2.7.4.6). Catalysed by nucleoside-diphosphate kinase: LPMP_323100, LPMP_323110, LPMP_343740.
5. New starting compound: CDP => dCDP. dCDP + Thioredoxin disulfide + H2O <=> Thioredoxin + CDP (R02024, EC 1.17.4.1). Catalysed by ribonucleoside-diphosphate reductase subunit M1: LPMP_280950; ribonucleoside-diphosphate reductase subunit M2: LPMP_221170, LPMP_272050.
6. dCDP <=> dCTP. ATP + dCDP <=> ADP + dCTP (R02326, EC 2.7.4.6). Catalysed by nucleoside-diphosphate kinase: LPMP_323100, LPMP_323110, LPMP_343740.
7. New starting compound: UDP <=> dUDP. dUDP + Thioredoxin disulfide + H2O <=> Thioredoxin + UDP (R02018, EC 1.17.4.1). Catalysed by ribonucleoside-diphosphate reductase subunit M1: LPMP_280950; ribonucleoside-diphosphate reductase subunit M2: LPMP_221170, LPMP_272050.
8. dUDP <=> dUTP. ATP + dUDP <=> ADP + dUTP (R02331, EC 2.7.4.6). Catalysed by nucleoside-diphosphate kinase: LPMP_323100, LPMP_323110, LPMP_343740.

Reaction sequence 2:
1. UDP <=> dUDP. Reaction R02018 (LPMP_280950, LPMP_221170, LPMP_272050), as in step 7 of reaction sequence 1.
2. dUDP <=> dUTP. Reaction R02331 (LPMP_323100, LPMP_323110, LPMP_343740), as in step 8 of reaction sequence 1.
3. dUTP => dUMP. dUTP + H2O <=> dUMP + Diphosphate (R02100, EC 3.6.1.23). Catalysed by dUTP diphosphatase: DUT (LPMP_060550).
4. dUMP => dTMP. dUMP + 5,10-Methylenetetrahydrofolate <=> Dihydrofolate + dTMP (R02101, EC 2.1.1.45). Catalysed by dihydrofolate reductase / thymidylate synthase: DHFR-TS (LPMP_060820).
5. dTMP => dTDP. ATP + dTMP <=> ADP + dTDP (R02094, EC 2.7.4.9). Catalysed by dTMP kinase: LPMP_100030.
6. dTDP <=> dTTP. ATP + dTDP <=> ADP + dTTP (R02093, EC 2.7.4.6). Catalysed by nucleoside-diphosphate kinase: LPMP_323100, LPMP_323110, LPMP_343740.

Reaction sequence 3:
1. UMP <=> UDP. ATP + UMP <=> ADP + UDP (R00158, EC 2.7.4.14). Catalysed by UMP-CMP kinase 2, mitochondrial: LPMP_010090.
2. UDP <=> UTP. ATP + UDP <=> ADP + UTP (R00156, EC 2.7.4.6). Catalysed by nucleoside-diphosphate kinase: LPMP_323100, LPMP_323110, LPMP_343740.
3. UTP => CTP. ATP + UTP + Ammonia <=> ADP + Orthophosphate + CTP (R00571, EC 6.3.4.2). Catalysed by CTP synthase: LPMP_204800. Alternatively: ATP + UTP + L-Glutamine + H2O <=> ADP + Orthophosphate + CTP + L-Glutamate (R00573, EC 6.3.4.2). Catalysed by CTP synthase: LPMP_204800.
4. CTP <=> CDP. ATP + CDP <=> ADP + CTP (R00570, EC 2.7.4.6). Catalysed by nucleoside-diphosphate kinase: LPMP_323100, LPMP_323110, LPMP_343740.

Reaction sequence 4:
1. IMP => N6-(1,2-Dicarboxyethyl)-AMP. GTP + IMP + L-Aspartate <=> GDP + Orthophosphate + N6-(1,2-Dicarboxyethyl)-AMP (R01135, EC 6.3.4.4). Catalysed by adenylosuccinate synthase: LPMP_131070.
2. N6-(1,2-Dicarboxyethyl)-AMP => AMP. N6-(1,2-Dicarboxyethyl)-AMP <=> Fumarate + AMP (R01083, EC 4.3.2.2). Catalysed by adenylosuccinate lyase: ASL (LPMP_040410).
3. AMP <=> ADP. ATP + AMP <=> 2 ADP (R00127, EC 2.7.4.3). Catalysed by adenylate kinase: LPMP_252470.
4. ADP <=> ATP. ATP + NDP <=> ADP + Nucleoside triphosphate (R00331, EC 2.7.4.6). Catalysed by nucleoside-diphosphate kinase: LPMP_323100, LPMP_323110, LPMP_343740.

Reaction sequence 5 (genes listed for only part of it):
1. IMP => Xanthosine 5'-phosphate. Reaction R01130.
2. Xanthosine 5'-phosphate => GMP. Reaction R01230 or R01231.
3. GMP <=> GDP. ATP + GMP <=> ADP + GDP (R00332, EC 2.7.4.8). Catalysed by guanylate kinase: LPMP_352350.
4. GDP <=> GTP. ATP + GDP <=> ADP + GTP (R00330, EC 2.7.4.6). Catalysed by nucleoside-diphosphate kinase: LPMP_323100, LPMP_323110, LPMP_343740.

Further reactions:
* AMP => IMP. AMP + H2O <=> IMP + Ammonia (R00181, EC 3.5.4.6). Catalysed by AMP deaminase: LPMP_344650.
* Adenosine => Inosine. Adenosine + H2O <=> Inosine + Ammonia (R01560, EC 3.5.4.4). Catalysed by adenosine deaminase: AAH (LPMP_342010).
* Adenine <=> AMP. AMP + Diphosphate <=> Adenine + 5-Phospho-alpha-D-ribose 1-diphosphate (R00190, EC 2.4.2.7). Catalysed by adenine phosphoribosyltransferase: APRT (LPMP_260140).
* Hypoxanthine => IMP. IMP + Diphosphate <=> Hypoxanthine + 5-Phospho-alpha-D-ribose 1-diphosphate (R01132, EC 2.4.2.8). Catalysed by hypoxanthine phosphoribosyltransferase: HGPRT (LPMP_210960).
* GDP => GMP. GDP + H2O <=> GMP + Orthophosphate (R00328, EC 3.6.1.6). Catalysed by ectonucleoside triphosphate diphosphohydrolase 5/6: LPMP_150030.
* dGMP => Deoxyguanosine. dGMP + H2O <=> Deoxyguanosine + Orthophosphate (R01968, EC 3.1.3.89). Catalysed by 5'-deoxynucleotidase: LPMP_343990.
* Guanine => GMP. GMP + Diphosphate <=> Guanine + 5-Phospho-alpha-D-ribose 1-diphosphate (R01229, EC 2.4.2.8). Catalysed by hypoxanthine phosphoribosyltransferase: HGPRT.
* dGMP <=> dGDP. ATP + dGMP <=> ADP + dGDP (R02090, EC 2.7.4.8). Catalysed by guanylate kinase: LPMP_352350.
* Uracil => UMP. UMP + Diphosphate <=> Uracil + 5-Phospho-alpha-D-ribose 1-diphosphate (R00966, EC 2.4.2.9). Catalysed by uracil phosphoribosyltransferase: LPMP_201050.
* Uridine => Uracil. Uridine + H2O <=> Uracil + D-Ribose (R01080, EC 3.2.2.3). Catalysed by inosine/uridine nucleosidase: NH (LPMP_181530).
* CMP <=> CDP. ATP + CMP <=> ADP + CDP (R00512, EC 2.7.4.14). Catalysed by UMP-CMP kinase 2, mitochondrial: LPMP_010090.
* Cytidine => Uridine. Cytidine + H2O <=> Uridine + Ammonia (R01878, EC 3.5.4.5). Catalysed by cytidine deaminase: LPMP_170320.
* dUMP => dUDP. ATP + dUMP <=> ADP + dUDP (R02098, EC 2.7.4.9). Catalysed by dTMP kinase: LPMP_100030.
* dUMP => Deoxyuridine. dUMP + H2O <=> Deoxyuridine + Orthophosphate (R02102, EC 3.1.3.89). Catalysed by 5'-deoxynucleotidase: LPMP_343990.
* Deoxyuridine => dUMP. ATP + Deoxyuridine <=> ADP + dUMP (R02099, EC 2.7.1.21). Catalysed by thymidine kinase: LPMP_211410.
* dCMP => Deoxycytidine. dCMP + H2O <=> Deoxycytidine + Orthophosphate (R01664, EC 3.1.3.89). Catalysed by 5'-deoxynucleotidase: LPMP_343990.
* dCMP <=> dCDP. ATP + dCMP <=> ADP + dCDP (R01665, EC 2.7.4.14). Catalysed by UMP-CMP kinase 2, mitochondrial: LPMP_010090.
* Deoxycytidine => Deoxyuridine. Deoxycytidine + H2O <=> Deoxyuridine + Ammonia (R02485, EC 3.5.4.5). Catalysed by cytidine deaminase: LPMP_170320.
* dTMP => Thymidine. dTMP + H2O <=> Thymidine + Orthophosphate (R01569, EC 3.1.3.89). Catalysed by 5'-deoxynucleotidase: LPMP_343990.
* Thymidine => dTMP. ATP + Thymidine <=> ADP + dTMP (R01567, EC 2.7.1.21). Catalysed by thymidine kinase: LPMP_211410.
* Inosine => Hypoxanthine. Inosine + H2O <=> Hypoxanthine + D-Ribose (R01770, EC 3.2.2.1, 3.2.2.2). Catalysed by purine nucleosidase: LPMP_292810; inosine/uridine nucleosidase: NH.
* Adenosine <=> AMP. ATP + Adenosine <=> ADP + AMP (R00185, EC 2.7.1.20). Catalysed by adenosine kinase: LPMP_203310, LPMP_300940.
* Adenosine => Adenine. Adenosine + H2O <=> Adenine + D-Ribose (R01245, EC 3.2.2.1). Catalysed by purine nucleosidase: LPMP_292810.
* Xanthine => Xanthosine 5'-phosphate. Xanthosine 5'-phosphate + Diphosphate <=> Xanthine + 5-Phospho-alpha-D-ribose 1-diphosphate (R02142, EC 2.4.2.8). Catalysed by hypoxanthine phosphoribosyltransferase: HGPRT.
* Xanthosine => Xanthine. Xanthosine + H2O <=> Xanthine + D-Ribose (R02143, EC 3.2.2.1). Catalysed by purine nucleosidase: LPMP_292810.
* Guanosine => Guanine. Guanosine + H2O <=> Guanine + D-Ribose (R01677, EC 3.2.2.1). Catalysed by purine nucleosidase: LPMP_292810.
* dIDP <=> dITP. ATP + dIDP <=> ADP + dITP (R03530, EC 2.7.4.6). Catalysed by nucleoside-diphosphate kinase: LPMP_323100, LPMP_323110, LPMP_343740.
* 2'-Deoxyinosine 5'-phosphate => Deoxyinosine. 2'-Deoxyinosine 5'-phosphate + H2O <=> Deoxyinosine + Orthophosphate (R12958, EC 3.1.3.89). Catalysed by 5'-deoxynucleotidase: LPMP_343990.
* IDP <=> ITP. ATP + IDP <=> ADP + ITP (R00722, EC 2.7.4.6). Catalysed by nucleoside-diphosphate kinase: LPMP_323100, LPMP_323110, LPMP_343740.
* IDP => IMP. IDP + H2O <=> IMP + Orthophosphate (R00961, EC 3.6.1.6). Catalysed by ectonucleoside triphosphate diphosphohydrolase 5/6: LPMP_150030.
* dAMP <=> dADP. ATP + dAMP <=> ADP + dADP (R01547, EC 2.7.4.3). Catalysed by adenylate kinase: LPMP_252470.
* dAMP => Deoxyadenosine. dAMP + H2O <=> Deoxyadenosine + Orthophosphate (R02088, EC 3.1.3.89). Catalysed by 5'-deoxynucleotidase: LPMP_343990.
* Deoxyadenosine => Deoxyinosine. Deoxyadenosine + H2O <=> Deoxyinosine + Ammonia (R02556, EC 3.5.4.4). Catalysed by adenosine deaminase: AAH.

The pathway described above: Nucleotide metabolism - Leishmania panamensis
KEGG pathway lpan01232
Class: Pathway map

Modules complete in this genome:
* Adenine ribonucleotide biosynthesis, IMP => ADP,ATP (M00049)
* Pyrimidine ribonucleotide biosynthesis, UMP => UDP/UTP,CDP/CTP (M00052)
* Deoxyribonucleotide biosynthesis, ADP/GDP/CDP/UDP => dATP/dGTP/dCTP/dUTP (M00053)
* Pyrimidine deoxyribonucleotide biosynthesis, UDP => dTTP (M00938)
